Pathway: Metabolic pathways - Pantoea anthophila (part 2 of 9)
KEGG pathway pano01100
Organism: Pantoea anthophila (Prokaryotes > Bacteria > Enterobacteria > Pantoea)
Genes are placed on KEGG's reference pathway by orthology. The organism may not use every step.
Only part of this genome's gene assignments is listed here.

Pentose phosphate pathway (Pentose phosphate cycle) (module M00004, complete in this genome)
3) 6-Phospho-D-gluconate <=> D-Ribulose 5-phosphate. 6-Phospho-D-gluconate + NADP+ <=> D-Ribulose 5-phosphate + CO2 + NADPH + H+ (R01528, EC 1.1.1.44). Catalysed by 6-phosphogluconate dehydrogenase: gndA (OJ965_09120). Alternatively: 6-Phospho-D-gluconate + NAD+ <=> D-Ribulose 5-phosphate + CO2 + NADH + H+ (R10221, EC 1.1.1.343). Catalysed by 6-phosphogluconate dehydrogenase: gndA.
4) D-Ribulose 5-phosphate <=> D-Xylulose 5-phosphate (R01529, EC 5.1.3.1). Catalysed by ribulose-phosphate 3-epimerase: rpe (OJ965_04440).
5) From the product of step 3: D-Ribulose 5-phosphate <=> D-Ribose 5-phosphate. D-Ribose 5-phosphate <=> D-Ribulose 5-phosphate (R01056, EC 5.3.1.6). Catalysed by ribose 5-phosphate isomerase A: rpiA (OJ965_06175).
6) D-Ribose 5-phosphate + D-Xylulose 5-phosphate <=> Sedoheptulose 7-phosphate + D-Glyceraldehyde 3-phosphate. Sedoheptulose 7-phosphate + D-Glyceraldehyde 3-phosphate <=> D-Ribose 5-phosphate + D-Xylulose 5-phosphate (R01641, EC 2.2.1.1). Catalysed by transketolase: tkt (OJ965_06135), tkt (OJ965_07650), OJ965_13625, OJ965_13630.
7) Sedoheptulose 7-phosphate + D-Glyceraldehyde 3-phosphate <=> D-Erythrose 4-phosphate + D-Fructose 6-phosphate (R08575, EC 2.2.1.2). Catalysed by transaldolase: tal (OJ965_07655), tal (OJ965_17975).
8) D-Erythrose 4-phosphate + D-Xylulose 5-phosphate <=> D-Fructose 6-phosphate + D-Glyceraldehyde 3-phosphate. D-Fructose 6-phosphate + D-Glyceraldehyde 3-phosphate <=> D-Erythrose 4-phosphate + D-Xylulose 5-phosphate (R01067, EC 2.2.1.1). Catalysed by transketolase: tkt, OJ965_13625, OJ965_13630.
9) D-Fructose 6-phosphate <=> alpha-D-Glucose 6-phosphate. alpha-D-Glucose 6-phosphate <=> D-Fructose 6-phosphate (R13199, EC 5.3.1.9). Catalysed by glucose-6-phosphate isomerase: pgi (OJ965_19640).
10) alpha-D-Glucose 6-phosphate <=> beta-D-Glucose 6-phosphate (R02739, EC 5.1.3.15, 5.3.1.9). Catalysed by glucose-6-phosphate 1-epimerase: OJ965_10815; glucose-6-phosphate isomerase: pgi.

Valine/isoleucine biosynthesis, pyruvate => valine / 2-oxobutanoate => isoleucine (module M00019, complete in this genome)
1) Pyruvate <=> (S)-2-Acetolactate. (S)-2-Acetolactate + CO2 <=> 2 Pyruvate (R00226, EC 2.2.1.6). Catalysed by acetolactate synthase I/II/III large subunit: ilvG (OJ965_03550), ilvI (OJ965_17780), alsS (OJ965_20930); acetolactate synthase I/III small subunit: ilvN (OJ965_17775); acetolactate synthase II small subunit: ilvM (OJ965_03555).
2) (S)-2-Acetolactate <=> 3-Hydroxy-3-methyl-2-oxobutanoic acid (R05071, EC 1.1.1.86). Catalysed by ketol-acid reductoisomerase: ilvC (OJ965_03580).
3) 3-Hydroxy-3-methyl-2-oxobutanoic acid => (R)-2,3-Dihydroxy-3-methylbutanoate. (R)-2,3-Dihydroxy-3-methylbutanoate + NADP+ <=> 3-Hydroxy-3-methyl-2-oxobutanoic acid + NADPH + H+ (R04440, EC 1.1.1.86). Catalysed by ketol-acid reductoisomerase: ilvC.
  Alternative to steps 2-3: (S)-2-Acetolactate => (R)-2,3-Dihydroxy-3-methylbutanoate. (R)-2,3-Dihydroxy-3-methylbutanoate + NADP+ <=> (S)-2-Acetolactate + NADPH + H+ (R04439, EC 1.1.1.86). Catalysed by ketol-acid reductoisomerase: ilvC.
4) (R)-2,3-Dihydroxy-3-methylbutanoate <=> 3-Methyl-2-oxobutanoic acid. (R)-2,3-Dihydroxy-3-methylbutanoate <=> 3-Methyl-2-oxobutanoic acid + H2O (R04441, EC 4.2.1.9). Catalysed by dihydroxy-acid dehydratase: ilvD (OJ965_03565).
5) 3-Methyl-2-oxobutanoic acid <=> L-Valine. L-Valine + 2-Oxoglutarate <=> 3-Methyl-2-oxobutanoic acid + L-Glutamate (R01214, EC 2.6.1.42). Catalysed by branched-chain amino acid aminotransferase: OJ965_03560.
6) New starting compound: 2-Oxobutanoate <=> (S)-2-Aceto-2-hydroxybutanoate. Pyruvate + 2-Oxobutanoate <=> (S)-2-Aceto-2-hydroxybutanoate + CO2 (R08648, EC 2.2.1.6). Catalysed by acetolactate synthase I/II/III large subunit: ilvG, ilvI, alsS; acetolactate synthase I/III small subunit: ilvN; acetolactate synthase II small subunit: ilvM.
7) (S)-2-Aceto-2-hydroxybutanoate <=> (R)-3-Hydroxy-3-methyl-2-oxopentanoate (R05069, EC 1.1.1.86). Catalysed by ketol-acid reductoisomerase: ilvC.
8) (R)-3-Hydroxy-3-methyl-2-oxopentanoate => (R)-2,3-Dihydroxy-3-methylpentanoate. (R)-2,3-Dihydroxy-3-methylpentanoate + NADP+ <=> (R)-3-Hydroxy-3-methyl-2-oxopentanoate + NADPH + H+ (R05068, EC 1.1.1.86). Catalysed by ketol-acid reductoisomerase: ilvC.
9) (R)-2,3-Dihydroxy-3-methylpentanoate <=> (S)-3-Methyl-2-oxopentanoic acid. (R)-2,3-Dihydroxy-3-methylpentanoate <=> (S)-3-Methyl-2-oxopentanoic acid + H2O (R05070, EC 4.2.1.9). Catalysed by dihydroxy-acid dehydratase: ilvD.
10) (S)-3-Methyl-2-oxopentanoic acid <=> L-Isoleucine. L-Isoleucine + 2-Oxoglutarate <=> (S)-3-Methyl-2-oxopentanoic acid + L-Glutamate (R02199, EC 2.6.1.42). Catalysed by branched-chain amino acid aminotransferase: OJ965_03560.

Methionine salvage pathway (module M00034, complete in this genome)
1) L-Methionine <=> S-Adenosyl-L-methionine. Orthophosphate + Diphosphate + S-Adenosyl-L-methionine <=> ATP + L-Methionine + H2O (R00177, EC 2.5.1.6). Catalysed by S-adenosylmethionine synthetase: metK (OJ965_06110).
2) S-Adenosyl-L-methionine <=> S-Adenosylmethioninamine. S-Adenosyl-L-methionine + H+ <=> S-Adenosylmethioninamine + CO2 (R00178, EC 4.1.1.50). Catalysed by S-adenosylmethionine decarboxylase: speD (OJ965_17510).
3) S-Adenosylmethioninamine <=> 5'-Methylthioadenosine. S-Adenosylmethioninamine + Putrescine <=> 5'-Methylthioadenosine + Spermidine (R01920, EC 2.5.1.16). Catalysed by spermidine synthase: speE (OJ965_17505).
4) 5'-Methylthioadenosine <=> 5-Methylthio-D-ribose. 5'-Methylthioadenosine + H2O <=> Adenine + 5-Methylthio-D-ribose (R01401, EC 3.2.2.9). Catalysed by adenosylhomocysteine nucleosidase: mtnN (OJ965_17365).
5) 5-Methylthio-D-ribose <=> S-Methyl-5-thio-D-ribose 1-phosphate. ATP + 5-Methylthio-D-ribose <=> ADP + S-Methyl-5-thio-D-ribose 1-phosphate (R04143, EC 2.7.1.100). Catalysed by 5-methylthioribose kinase: mtnK (OJ965_16985).
  Alternative to steps 4-5: 5'-Methylthioadenosine <=> S-Methyl-5-thio-D-ribose 1-phosphate. 5'-Methylthioadenosine + Orthophosphate <=> Adenine + S-Methyl-5-thio-D-ribose 1-phosphate (R01402, EC 2.4.2.28). Catalysed by purine-nucleoside/S-methyl-5'-thioadenosine phosphorylase / adenosine deaminase: OJ965_05510, yfiH (OJ965_06870).
6) S-Methyl-5-thio-D-ribose 1-phosphate <=> S-Methyl-5-thio-D-ribulose 1-phosphate (R04420, EC 5.3.1.23). Catalysed by methylthioribose-1-phosphate isomerase: mtnA (OJ965_16990).
7) S-Methyl-5-thio-D-ribulose 1-phosphate <=> 2,3-Diketo-5-methylthiopentyl-1-phosphate. S-Methyl-5-thio-D-ribulose 1-phosphate <=> 2,3-Diketo-5-methylthiopentyl-1-phosphate + H2O (R07392, EC 4.2.1.109). Catalysed by methylthioribulose-1-phosphate dehydratase: OJ965_17005.
8) 2,3-Diketo-5-methylthiopentyl-1-phosphate <=> 2-Hydroxy-3-keto-5-methylthiopentenyl-1-phosphate. Reaction R07393.
9) 2-Hydroxy-3-keto-5-methylthiopentenyl-1-phosphate <=> 1,2-Dihydroxy-5-(methylthio)pent-1-en-3-one. Reaction R07394.
  Alternative to steps 8-9: 2,3-Diketo-5-methylthiopentyl-1-phosphate <=> 1,2-Dihydroxy-5-(methylthio)pent-1-en-3-one. 2,3-Diketo-5-methylthiopentyl-1-phosphate + H2O <=> 1,2-Dihydroxy-5-(methylthio)pent-1-en-3-one + Orthophosphate (R07395, EC 3.1.3.77). Catalysed by enolase-phosphatase E1: mtnC (OJ965_17000).
10) 1,2-Dihydroxy-5-(methylthio)pent-1-en-3-one <=> 4-Methylthio-2-oxobutanoic acid. 1,2-Dihydroxy-5-(methylthio)pent-1-en-3-one + Oxygen <=> 4-Methylthio-2-oxobutanoic acid + Formate (R07364, EC 1.13.11.54). Catalysed by 1,2-dihydroxy-3-keto-5-methylthiopentene dioxygenase: OJ965_16995.
11) 4-Methylthio-2-oxobutanoic acid <=> L-Methionine. 4-Methylthio-2-oxobutanoic acid + L-Glutamate <=> L-Methionine + 2-Oxoglutarate (R07396, EC 2.6.1.57). Catalysed by aromatic-amino-acid transaminase: OJ965_19510.

Heme biosynthesis, plants and bacteria, glutamate => heme (module M00121, complete in this genome)
1) L-Glutamate <=> L-Glutamyl-tRNA(Glu). tRNA(Glu) + L-Glutamate + ATP <=> L-Glutamyl-tRNA(Glu) + Diphosphate + AMP (R05578, EC 6.1.1.17). Catalysed by glutamyl-tRNA synthetase: gltX (OJ965_07810).
2) L-Glutamyl-tRNA(Glu) <=> (S)-4-Amino-5-oxopentanoate. L-Glutamyl-tRNA(Glu) + NADPH + H+ <=> (S)-4-Amino-5-oxopentanoate + tRNA(Glu) + NADP+ (R04109, EC 1.2.1.70). Catalysed by glutamyl-tRNA reductase: hemA (OJ965_13090).
3) (S)-4-Amino-5-oxopentanoate <=> 5-Aminolevulinate. 5-Aminolevulinate <=> (S)-4-Amino-5-oxopentanoate (R02272, EC 5.4.3.8). Catalysed by glutamate-1-semialdehyde 2,1-aminomutase: hemL (OJ965_17385).
4) 5-Aminolevulinate <=> Porphobilinogen. 2 5-Aminolevulinate <=> Porphobilinogen + 2 H2O (R00036, EC 4.2.1.24). Catalysed by porphobilinogen synthase: hemB (OJ965_03945).
5) Porphobilinogen <=> Hydroxymethylbilane. 4 Porphobilinogen + H2O <=> Hydroxymethylbilane + 4 Ammonia (R00084, EC 2.5.1.61). Catalysed by hydroxymethylbilane synthase: hemC (OJ965_20105).
6) Hydroxymethylbilane <=> Uroporphyrinogen III. Hydroxymethylbilane <=> Uroporphyrinogen III + H2O (R03165, EC 4.2.1.75). Catalysed by uroporphyrinogen-III synthase: hemD (OJ965_20110).
7) Uroporphyrinogen III <=> Coproporphyrinogen III. Uroporphyrinogen III <=> Coproporphyrinogen III + 4 CO2 (R03197, EC 4.1.1.37). Catalysed by uroporphyrinogen decarboxylase: hemE (OJ965_19745).
8) Coproporphyrinogen III <=> Protoporphyrinogen IX. Coproporphyrinogen III + Oxygen <=> Protoporphyrinogen IX + 2 CO2 + 2 H2O (R03220, EC 1.3.3.3). Catalysed by coproporphyrinogen III oxidase: hemF (OJ965_07665). Alternatively: Coproporphyrinogen III + 2 S-Adenosyl-L-methionine <=> Protoporphyrinogen IX + 2 CO2 + 2 L-Methionine + 2 5'-Deoxyadenosine (R06895, EC 1.3.98.3). Catalysed by oxygen-independent coproporphyrinogen III oxidase: hemN (OJ965_02970).
9) Protoporphyrinogen IX <=> Protoporphyrin. Protoporphyrinogen IX + 3 Quinone <=> Protoporphyrin + 3 Hydroquinone (R09489, EC 1.3.5.3). Catalysed by menaquinone-dependent protoporphyrinogen oxidase: hemG (OJ965_19885).
10) Protoporphyrin <=> Heme. Protoporphyrin + Fe2+ <=> Heme + 2 H+ (R00310, EC 4.98.1.1). Catalysed by protoporphyrin/coproporphyrin ferrochelatase: hemH (OJ965_16225).

Histidine biosynthesis, PRPP => histidine (module M00026, complete in this genome)
1) 5-Phospho-alpha-D-ribose 1-diphosphate <=> 1-(5-Phospho-D-ribosyl)-ATP. 1-(5-Phospho-D-ribosyl)-ATP + Diphosphate <=> ATP + 5-Phospho-alpha-D-ribose 1-diphosphate (R01071, EC 2.4.2.17). Catalysed by ATP phosphoribosyltransferase: hisG (OJ965_09180).
2) 1-(5-Phospho-D-ribosyl)-ATP <=> Phosphoribosyl-AMP. 1-(5-Phospho-D-ribosyl)-ATP + H2O <=> Phosphoribosyl-AMP + Diphosphate (R04035, EC 3.6.1.31). Catalysed by phosphoribosyl-AMP cyclohydrolase / phosphoribosyl-ATP pyrophosphohydrolase: hisIE (OJ965_09145).
3) Phosphoribosyl-AMP <=> 5-(5-Phospho-D-ribosylaminoformimino)-1-(5-phosphoribosyl)-imidazole-4-carboxamide. Phosphoribosyl-AMP + H2O <=> 5-(5-Phospho-D-ribosylaminoformimino)-1-(5-phosphoribosyl)-imidazole-4-carboxamide (R04037, EC 3.5.4.19). Catalysed by phosphoribosyl-AMP cyclohydrolase / phosphoribosyl-ATP pyrophosphohydrolase: hisIE.
4) 5-(5-Phospho-D-ribosylaminoformimino)-1-(5-phosphoribosyl)-imidazole-4-carboxamide <=> N-(5'-Phospho-D-1'-ribulosylformimino)-5-amino-1-(5''-phospho-D-ribosyl)-4-imidazolecarboxamide (R04640, EC 5.3.1.16). Catalysed by phosphoribosylformimino-5-aminoimidazole carboxamide ribotide isomerase: hisA (OJ965_09155).
5) N-(5'-Phospho-D-1'-ribulosylformimino)-5-amino-1-(5''-phospho-D-ribosyl)-4-imidazolecarboxamide <=> D-erythro-1-(Imidazol-4-yl)glycerol 3-phosphate. N-(5'-Phospho-D-1'-ribulosylformimino)-5-amino-1-(5''-phospho-D-ribosyl)-4-imidazolecarboxamide + L-Glutamine <=> D-erythro-1-(Imidazol-4-yl)glycerol 3-phosphate + 1-(5'-Phosphoribosyl)-5-amino-4-imidazolecarboxamide + L-Glutamate (R04558, EC 4.3.2.10). Catalysed by imidazole glycerol-phosphate synthase subunit HisF: hisF (OJ965_09150); imidazole glycerol-phosphate synthase subunit HisH: hisH (OJ965_09160).
6) D-erythro-1-(Imidazol-4-yl)glycerol 3-phosphate <=> 3-(Imidazol-4-yl)-2-oxopropyl phosphate. D-erythro-1-(Imidazol-4-yl)glycerol 3-phosphate <=> 3-(Imidazol-4-yl)-2-oxopropyl phosphate + H2O (R03457, EC 4.2.1.19). Catalysed by imidazoleglycerol-phosphate dehydratase / histidinol-phosphatase: hisB (OJ965_09165).
7) 3-(Imidazol-4-yl)-2-oxopropyl phosphate <=> L-Histidinol phosphate. L-Histidinol phosphate + 2-Oxoglutarate <=> 3-(Imidazol-4-yl)-2-oxopropyl phosphate + L-Glutamate (R03243, EC 2.6.1.9). Catalysed by histidinol-phosphate aminotransferase: hisC (OJ965_09170).
8) L-Histidinol phosphate <=> L-Histidinol. L-Histidinol phosphate + H2O <=> L-Histidinol + Orthophosphate (R03013, EC 3.1.3.15). Catalysed by imidazoleglycerol-phosphate dehydratase / histidinol-phosphatase: hisB.
9) L-Histidinol <=> L-Histidinal. L-Histidinol + NAD+ <=> L-Histidinal + NADH + H+ (R03012, EC 1.1.1.23). Catalysed by histidinol dehydrogenase: hisD (OJ965_09175).
10) L-Histidinal <=> L-Histidine. L-Histidinal + H2O + NAD+ <=> L-Histidine + NADH + H+ (R01163, EC 1.1.1.23). Catalysed by histidinol dehydrogenase: hisD.

KDO2-lipid A biosynthesis, Raetz pathway, LpxL-LpxM type (module M00060, complete in this genome)
1) UDP-N-acetyl-alpha-D-glucosamine <=> UDP-3-O-(3-hydroxytetradecanoyl)-N-acetylglucosamine. (3R)-3-Hydroxytetradecanoyl-[acyl-carrier protein] + UDP-N-acetyl-alpha-D-glucosamine <=> Acyl-carrier protein + UDP-3-O-(3-hydroxytetradecanoyl)-N-acetylglucosamine (R04567, EC 2.3.1.129). Catalysed by UDP-N-acetylglucosamine acyltransferase: lpxA (OJ965_17265).
2) UDP-3-O-(3-hydroxytetradecanoyl)-N-acetylglucosamine <=> UDP-3-O-(3-hydroxytetradecanoyl)-D-glucosamine. UDP-3-O-(3-hydroxytetradecanoyl)-N-acetylglucosamine + H2O <=> UDP-3-O-(3-hydroxytetradecanoyl)-D-glucosamine + Acetate (R04587, EC 3.5.1.108). Catalysed by UDP-3-O-[3-hydroxymyristoyl] N-acetylglucosamine deacetylase: lpxC (OJ965_17690).
3) UDP-3-O-(3-hydroxytetradecanoyl)-D-glucosamine <=> UDP-2,3-bis(3-hydroxytetradecanoyl)glucosamine. UDP-3-O-(3-hydroxytetradecanoyl)-D-glucosamine + (3R)-3-Hydroxytetradecanoyl-[acyl-carrier protein] <=> UDP-2,3-bis(3-hydroxytetradecanoyl)glucosamine + Acyl-carrier protein (R04550, EC 2.3.1.191). Catalysed by UDP-3-O-[3-hydroxymyristoyl] glucosamine N-acyltransferase: lpxD (OJ965_17275).
4) UDP-2,3-bis(3-hydroxytetradecanoyl)glucosamine <=> Lipid X. UDP-2,3-bis(3-hydroxytetradecanoyl)glucosamine + H2O <=> UMP + Lipid X (R04549, EC 3.6.1.54). Catalysed by UDP-2,3-diacylglucosamine hydrolase: lpxH (OJ965_16130).
5) UDP-2,3-bis(3-hydroxytetradecanoyl)glucosamine + Lipid X <=> Lipid A disaccharide. UDP-2,3-bis(3-hydroxytetradecanoyl)glucosamine + Lipid X <=> UDP + Lipid A disaccharide (R04606, EC 2.4.1.182). Catalysed by lipid-A-disaccharide synthase: lpxB (OJ965_17260).
6) Lipid A disaccharide <=> 2,3,2'3'-Tetrakis(3-hydroxytetradecanoyl)-D-glucosaminyl-1,6-beta-D-glucosamine 1,4'-bisphosphate. ATP + Lipid A disaccharide <=> ADP + 2,3,2'3'-Tetrakis(3-hydroxytetradecanoyl)-D-glucosaminyl-1,6-beta-D-glucosamine 1,4'-bisphosphate (R04657, EC 2.7.1.130). Catalysed by tetraacyldisaccharide 4'-kinase: lpxK (OJ965_14660).
7) 2,3,2'3'-Tetrakis(3-hydroxytetradecanoyl)-D-glucosaminyl-1,6-beta-D-glucosamine 1,4'-bisphosphate <=> 3-Deoxy-D-manno-octulosonyl-lipid IV(A). 2,3,2'3'-Tetrakis(3-hydroxytetradecanoyl)-D-glucosaminyl-1,6-beta-D-glucosamine 1,4'-bisphosphate + CMP-3-deoxy-D-manno-octulosonate <=> 3-Deoxy-D-manno-octulosonyl-lipid IV(A) + CMP (R04658, EC 2.4.99.12). Catalysed by 3-deoxy-D-manno-octulosonic-acid transferase: waaA (OJ965_03165).
8) 3-Deoxy-D-manno-octulosonyl-lipid IV(A) <=> KDO2-lipid IVA. 3-Deoxy-D-manno-octulosonyl-lipid IV(A) + CMP-3-deoxy-D-manno-octulosonate <=> KDO2-lipid IVA + CMP (R05074, EC 2.4.99.13). Catalysed by 3-deoxy-D-manno-octulosonic-acid transferase: waaA.
9) KDO2-lipid IVA <=> Lauroyl-KDO2-lipid IV(A). Dodecanoyl-[acyl-carrier protein] + KDO2-lipid IVA <=> Lauroyl-KDO2-lipid IV(A) + Acyl-carrier protein (R05146, EC 2.3.1.241). Catalysed by Kdo2-lipid IVA lauroyltransferase/acyltransferase: OJ965_14080.
10) Lauroyl-KDO2-lipid IV(A) <=> KDO2-lipid A. Tetradecanoyl-[acp] + Lauroyl-KDO2-lipid IV(A) <=> KDO2-lipid A + Acyl-carrier protein (R05075, EC 2.3.1.243). Catalysed by lauroyl-Kdo2-lipid IVA myristoyltransferase: lpxM (OJ965_10385).

Glycolysis (Embden-Meyerhof pathway), glucose => pyruvate (module M00001, complete in this genome)
1) alpha-D-Glucose <=> alpha-D-Glucose 6-phosphate. ATP + alpha-D-Glucose <=> ADP + alpha-D-Glucose 6-phosphate (R01786, EC 2.7.1.2). Catalysed by glucokinase: glk (OJ965_07860).
2) alpha-D-Glucose 6-phosphate <=> D-Fructose 6-phosphate. Reaction R13199 (pgi), as in step 9 of module M00004.
3) D-Fructose 6-phosphate <=> D-Fructose 1,6-bisphosphate. ATP + D-Fructose 6-phosphate <=> ADP + D-Fructose 1,6-bisphosphate (R00756, EC 2.7.1.11). Catalysed by 6-phosphofructokinase 1: pfkA (OJ965_03295), OJ965_12025.
4) D-Fructose 1,6-bisphosphate <=> Glycerone phosphate + D-Glyceraldehyde 3-phosphate (R01068, EC 4.1.2.13). Catalysed by fructose-bisphosphate aldolase, class II: fbaA (OJ965_06150), OJ965_12010, OJ965_18305.
5) Glycerone phosphate <=> D-Glyceraldehyde 3-phosphate. D-Glyceraldehyde 3-phosphate <=> Glycerone phosphate (R01015, EC 5.3.1.1). Catalysed by triosephosphate isomerase (TIM): tpiA (OJ965_03310).
6) D-Glyceraldehyde 3-phosphate <=> 3-Phospho-D-glyceroyl phosphate. D-Glyceraldehyde 3-phosphate + Orthophosphate + NAD+ <=> 3-Phospho-D-glyceroyl phosphate + NADH + H+ (R01061, EC 1.2.1.12). Catalysed by glyceraldehyde 3-phosphate dehydrogenase (phosphorylating): gapA (OJ965_10820).
7) 3-Phospho-D-glyceroyl phosphate <=> 3-Phospho-D-glycerate. ATP + 3-Phospho-D-glycerate <=> ADP + 3-Phospho-D-glyceroyl phosphate (R01512, EC 2.7.2.3). Catalysed by phosphoglycerate kinase: pgk (OJ965_06145).
8) 3-Phospho-D-glycerate <=> 2-Phospho-D-glycerate. 2-Phospho-D-glycerate <=> 3-Phospho-D-glycerate (R01518, EC 5.4.2.11). Catalysed by 2,3-bisphosphoglycerate-dependent phosphoglycerate mutase: OJ965_00790, OJ965_02375, gpmA (OJ965_15475); 2,3-bisphosphoglycerate-dependent phosphoglycerate mutase: gpmB (OJ965_18025).
9) 2-Phospho-D-glycerate <=> Phosphoenolpyruvate. 2-Phospho-D-glycerate <=> Phosphoenolpyruvate + H2O (R00658, EC 4.2.1.11). Catalysed by enolase 1/2/3: eno (OJ965_00795), eno (OJ965_02380), eno (OJ965_06565).
10) Phosphoenolpyruvate <=> Pyruvate. ATP + Pyruvate <=> ADP + Phosphoenolpyruvate (R00200, EC 2.7.1.40). Catalysed by pyruvate kinase: pyk (OJ965_10395), pykF (OJ965_12650).

Lysine biosynthesis, succinyl-DAP pathway, aspartate => lysine (module M00016, complete in this genome)
1) L-Aspartate <=> 4-Phospho-L-aspartate. ATP + L-Aspartate <=> ADP + 4-Phospho-L-aspartate (R00480, EC 2.7.2.4). Catalysed by aspartate kinase: lysC (OJ965_19635); bifunctional aspartokinase / homoserine dehydrogenase 1: thrA (OJ965_17995); bifunctional aspartokinase / homoserine dehydrogenase 2: OJ965_03415.
2) 4-Phospho-L-aspartate <=> L-Aspartate 4-semialdehyde. L-Aspartate 4-semialdehyde + Orthophosphate + NADP+ <=> 4-Phospho-L-aspartate + NADPH + H+ (R02291, EC 1.2.1.11). Catalysed by aspartate-semialdehyde dehydrogenase: asd (OJ965_04185).
3) L-Aspartate 4-semialdehyde <=> (2S,4S)-4-Hydroxy-2,3,4,5-tetrahydrodipicolinate. L-Aspartate 4-semialdehyde + Pyruvate <=> (2S,4S)-4-Hydroxy-2,3,4,5-tetrahydrodipicolinate + H2O (R10147, EC 4.3.3.7). Catalysed by 4-hydroxy-tetrahydrodipicolinate synthase: OJ965_01680, dapA (OJ965_07560), OJ965_17535.
4) (2S,4S)-4-Hydroxy-2,3,4,5-tetrahydrodipicolinate <=> 2,3,4,5-Tetrahydrodipicolinate. 2,3,4,5-Tetrahydrodipicolinate + NAD+ + H2O <=> (2S,4S)-4-Hydroxy-2,3,4,5-tetrahydrodipicolinate + NADH + H+ (R04198, EC 1.17.1.8). Catalysed by 4-hydroxy-tetrahydrodipicolinate reductase: dapB (OJ965_17910). Alternatively: 2,3,4,5-Tetrahydrodipicolinate + NADP+ + H2O <=> (2S,4S)-4-Hydroxy-2,3,4,5-tetrahydrodipicolinate + NADPH + H+ (R04199, EC 1.17.1.8). Catalysed by 4-hydroxy-tetrahydrodipicolinate reductase: dapB.
5) 2,3,4,5-Tetrahydrodipicolinate <=> N-Succinyl-2-L-amino-6-oxoheptanedioate. Succinyl-CoA + 2,3,4,5-Tetrahydrodipicolinate + H2O <=> CoA + N-Succinyl-2-L-amino-6-oxoheptanedioate (R04365, EC 2.3.1.117). Catalysed by 2,3,4,5-tetrahydropyridine-2,6-dicarboxylate N-succinyltransferase: dapD (OJ965_17340).
6) N-Succinyl-2-L-amino-6-oxoheptanedioate <=> N-Succinyl-LL-2,6-diaminoheptanedioate. N-Succinyl-LL-2,6-diaminoheptanedioate + 2-Oxoglutarate <=> N-Succinyl-2-L-amino-6-oxoheptanedioate + L-Glutamate (R04475, EC 2.6.1.17). Catalysed by acetylornithine/N-succinyldiaminopimelate aminotransferase: OJ965_04500.
7) N-Succinyl-LL-2,6-diaminoheptanedioate <=> LL-2,6-Diaminoheptanedioate. N-Succinyl-LL-2,6-diaminoheptanedioate + H2O <=> Succinate + LL-2,6-Diaminoheptanedioate (R02734, EC 3.5.1.18). Catalysed by succinyl-diaminopimelate desuccinylase: dapE (OJ965_07595), OJ965_18545.
8) LL-2,6-Diaminoheptanedioate <=> meso-2,6-Diaminoheptanedioate (R02735, EC 5.1.1.7). Catalysed by diaminopimelate epimerase: dapF (OJ965_20090).
9) meso-2,6-Diaminoheptanedioate <=> L-Lysine. meso-2,6-Diaminoheptanedioate <=> L-Lysine + CO2 (R00451, EC 4.1.1.20). Catalysed by diaminopimelate decarboxylase: lysA (OJ965_06315).

Methionine biosynthesis, aspartate => homoserine => methionine (module M00017, complete in this genome)
1) L-Aspartate <=> 4-Phospho-L-aspartate. Reaction R00480 (lysC, thrA, OJ965_03415), as in step 1 of module M00016.
2) 4-Phospho-L-aspartate <=> L-Aspartate 4-semialdehyde. Reaction R02291 (asd), as in step 2 of module M00016.
3) L-Aspartate 4-semialdehyde <=> L-Homoserine. L-Homoserine + NAD+ <=> L-Aspartate 4-semialdehyde + NADH + H+ (R01773, EC 1.1.1.3). Catalysed by bifunctional aspartokinase / homoserine dehydrogenase 1: thrA; bifunctional aspartokinase / homoserine dehydrogenase 2: OJ965_03415. Alternatively: L-Homoserine + NADP+ <=> L-Aspartate 4-semialdehyde + NADPH + H+ (R01775, EC 1.1.1.3). Catalysed by bifunctional aspartokinase / homoserine dehydrogenase 1: thrA; bifunctional aspartokinase / homoserine dehydrogenase 2: OJ965_03415.
4) L-Homoserine <=> O-Succinyl-L-homoserine. Succinyl-CoA + L-Homoserine <=> CoA + O-Succinyl-L-homoserine (R01777, EC 2.3.1.46). Catalysed by homoserine O-succinyltransferase/O-acetyltransferase: metA (OJ965_19690).
5) O-Succinyl-L-homoserine <=> L-Cystathionine. O-Succinyl-L-homoserine + L-Cysteine <=> L-Cystathionine + Succinate (R03260, EC 2.5.1.48). Catalysed by cystathionine gamma-synthase: metB (OJ965_03410).
6) From the product of step 3: L-Homoserine <=> O-Phospho-L-homoserine. ATP + L-Homoserine <=> ADP + O-Phospho-L-homoserine (R01771, EC 2.7.1.39). Catalysed by homoserine kinase: thrB (OJ965_17990).
7) O-Phospho-L-homoserine <=> L-Cystathionine. Reaction R13363.
8) L-Cystathionine <=> L-Homocysteine. L-Cystathionine + H2O <=> L-Homocysteine + Ammonia + Pyruvate (R01286, EC 4.4.1.13). Catalysed by cysteine-S-conjugate beta-lyase: metC (OJ965_05750); cysteine-S-conjugate beta-lyase: OJ965_10285.
9) L-Homocysteine <=> L-Methionine. 5-Methyltetrahydrofolate + L-Homocysteine <=> Tetrahydrofolate + L-Methionine (R00946, EC 2.1.1.13). Catalysed by 5-methyltetrahydrofolate--homocysteine methyltransferase: metH (OJ965_19665). Alternatively: 5-Methyltetrahydropteroyltri-L-glutamate + L-Homocysteine <=> Tetrahydropteroyltri-L-glutamate + L-Methionine (R04405, EC 2.1.1.14). Catalysed by 5-methyltetrahydropteroyltriglutamate--homocysteine methyltransferase: OJ965_02020, metE (OJ965_19990).

Pimeloyl-ACP biosynthesis, BioC-BioH pathway, malonyl-ACP => pimeloyl-ACP (module M00572, complete in this genome)
1) Malonyl-[acyl-carrier protein] <=> Malonyl-[acp] methyl ester. S-Adenosyl-L-methionine + Malonyl-[acyl-carrier protein] <=> S-Adenosyl-L-homocysteine + Malonyl-[acp] methyl ester (R09543, EC 2.1.1.197). Catalysed by malonyl-CoA O-methyltransferase: bioC (OJ965_15395).
2) Malonyl-[acp] methyl ester <=> 3-Ketoglutaryl-[acp] methyl ester. Malonyl-[acp] methyl ester + Malonyl-[acyl-carrier protein] <=> 3-Ketoglutaryl-[acp] methyl ester + CO2 + Acyl-carrier protein (R10115, EC 2.3.1.179, 2.3.1.41). Catalysed by 3-oxoacyl-[acyl-carrier-protein] synthase I: fabB, OJ965_14150; 3-oxoacyl-[acyl-carrier-protein] synthase II: fabF, OJ965_14135.
3) 3-Ketoglutaryl-[acp] methyl ester <=> 3-Hydroxyglutaryl-[acp] methyl ester. 3-Ketoglutaryl-[acp] methyl ester + NADPH + H+ <=> 3-Hydroxyglutaryl-[acp] methyl ester + NADP+ (R10116, EC 1.1.1.100). Catalysed by 3-oxoacyl-[acyl-carrier protein] reductase: fabG, OJ965_14140, OJ965_18710.
4) 3-Hydroxyglutaryl-[acp] methyl ester <=> Enoylglutaryl-[acp] methyl ester. 3-Hydroxyglutaryl-[acp] methyl ester <=> Enoylglutaryl-[acp] methyl ester + H2O (R10117, EC 4.2.1.59). Catalysed by 3-hydroxyacyl-[acyl-carrier-protein] dehydratase: fabZ.
5) Enoylglutaryl-[acp] methyl ester <=> Glutaryl-[acp] methyl ester. Enoylglutaryl-[acp] methyl ester + NADPH + H+ <=> Glutaryl-[acp] methyl ester + NADP+ (R10118, EC 1.3.1.10). Catalysed by enoyl-[acyl-carrier protein] reductase I: fabI.
6) Glutaryl-[acp] methyl ester <=> 3-Ketopimeloyl-[acp] methyl ester. Glutaryl-[acp] methyl ester + Malonyl-[acyl-carrier protein] <=> 3-Ketopimeloyl-[acp] methyl ester + CO2 + Acyl-carrier protein (R10119, EC 2.3.1.179, 2.3.1.41). Catalysed by 3-oxoacyl-[acyl-carrier-protein] synthase I: fabB, OJ965_14150; 3-oxoacyl-[acyl-carrier-protein] synthase II: fabF, OJ965_14135.
7) 3-Ketopimeloyl-[acp] methyl ester <=> 3-Hydroxypimeloyl-[acp] methyl ester. 3-Ketopimeloyl-[acp] methyl ester + NADPH + H+ <=> 3-Hydroxypimeloyl-[acp] methyl ester + NADP+ (R10120, EC 1.1.1.100). Catalysed by 3-oxoacyl-[acyl-carrier protein] reductase: fabG, OJ965_14140, OJ965_18710.
8) 3-Hydroxypimeloyl-[acp] methyl ester <=> Enoylpimeloyl-[acp] methyl ester. 3-Hydroxypimeloyl-[acp] methyl ester <=> Enoylpimeloyl-[acp] methyl ester + H2O (R10121, EC 4.2.1.59). Catalysed by 3-hydroxyacyl-[acyl-carrier-protein] dehydratase: fabZ.
9) Enoylpimeloyl-[acp] methyl ester <=> Pimeloyl-[acyl-carrier protein] methyl ester. Enoylpimeloyl-[acp] methyl ester + NADPH + H+ <=> Pimeloyl-[acyl-carrier protein] methyl ester + NADP+ (R10122, EC 1.3.1.10). Catalysed by enoyl-[acyl-carrier protein] reductase I: fabI.
10) Pimeloyl-[acyl-carrier protein] methyl ester <=> Pimeloyl-[acyl-carrier protein]. Pimeloyl-[acyl-carrier protein] methyl ester + H2O <=> Pimeloyl-[acyl-carrier protein] + Methanol (R09725, EC 3.1.1.85). Catalysed by pimeloyl-[acyl-carrier protein] methyl ester esterase: bioH (OJ965_04305).

Riboflavin biosynthesis, plants and bacteria, GTP => riboflavin/FMN/FAD (module M00125, complete in this genome)
1) GTP <=> 2,5-Diamino-6-(5-phospho-D-ribosylamino)pyrimidin-4(3H)-one. GTP + 4 H2O <=> Formate + 2,5-Diamino-6-(5-phospho-D-ribosylamino)pyrimidin-4(3H)-one + 2 Orthophosphate (R00425, EC 3.5.4.25). Catalysed by GTP cyclohydrolase II: ribA (OJ965_11125).
2) 2,5-Diamino-6-(5-phospho-D-ribosylamino)pyrimidin-4(3H)-one <=> 5-Amino-6-(5'-phosphoribosylamino)uracil. 2,5-Diamino-6-(5-phospho-D-ribosylamino)pyrimidin-4(3H)-one + H2O <=> 5-Amino-6-(5'-phosphoribosylamino)uracil + Ammonia (R03459, EC 3.5.4.26). Catalysed by diaminohydroxyphosphoribosylaminopyrimidine deaminase / 5-amino-6-(5-phosphoribosylamino)uracil reductase: ribD (OJ965_16555).
3) 5-Amino-6-(5'-phosphoribosylamino)uracil <=> 5-Amino-6-(5'-phospho-D-ribitylamino)uracil. 5-Amino-6-(5'-phospho-D-ribitylamino)uracil + NADP+ <=> 5-Amino-6-(5'-phosphoribosylamino)uracil + NADPH + H+ (R03458, EC 1.1.1.193). Catalysed by diaminohydroxyphosphoribosylaminopyrimidine deaminase / 5-amino-6-(5-phosphoribosylamino)uracil reductase: ribD.
4) 5-Amino-6-(5'-phospho-D-ribitylamino)uracil <=> 5-Amino-6-(1-D-ribitylamino)uracil. 5-Amino-6-(5'-phospho-D-ribitylamino)uracil + H2O <=> 5-Amino-6-(1-D-ribitylamino)uracil + Orthophosphate (R07280, EC 3.1.3.104). Catalysed by FMN hydrolase / 5-amino-6-(5-phospho-D-ribitylamino)uracil phosphatase: OJ965_15960; FMN hydrolase / 5-amino-6-(5-phospho-D-ribitylamino)uracil phosphatase: yigB (OJ965_20075).
5) New starting compound: D-Ribulose 5-phosphate <=> L-3,4-Dihydroxybutan-2-one 4-phosphate. D-Ribulose 5-phosphate <=> L-3,4-Dihydroxybutan-2-one 4-phosphate + Formate (R07281, EC 4.1.99.12). Catalysed by 3,4-dihydroxy 2-butanone 4-phosphate synthase: ribB (OJ965_05650).
6) 5-Amino-6-(1-D-ribitylamino)uracil + L-3,4-Dihydroxybutan-2-one 4-phosphate <=> 6,7-Dimethyl-8-(D-ribityl)lumazine. 5-Amino-6-(1-D-ribitylamino)uracil + L-3,4-Dihydroxybutan-2-one 4-phosphate <=> 6,7-Dimethyl-8-(D-ribityl)lumazine + 2 H2O + Orthophosphate (R04457, EC 2.5.1.78). Catalysed by 6,7-dimethyl-8-ribityllumazine synthase: OJ965_01340, ribE (OJ965_16550).
7) 6,7-Dimethyl-8-(D-ribityl)lumazine <=> Riboflavin. 2 6,7-Dimethyl-8-(D-ribityl)lumazine <=> Riboflavin + 5-Amino-6-(1-D-ribitylamino)uracil (R00066, EC 2.5.1.9). Catalysed by riboflavin synthase: OJ965_12625.
8) Riboflavin <=> FMN. ATP + Riboflavin <=> ADP + FMN (R00549, EC 2.7.1.26). Catalysed by riboflavin kinase / FMN adenylyltransferase: ribF (OJ965_17935).
9) FMN <=> FAD. ATP + FMN <=> Diphosphate + FAD (R00161, EC 2.7.7.2). Catalysed by riboflavin kinase / FMN adenylyltransferase: ribF.

Ubiquinone biosynthesis, prokaryotes, chorismate (+ polyprenyl-PP) => ubiquinol (module M00117, complete in this genome)
1) Chorismate <=> 4-Hydroxybenzoate. 4-Hydroxybenzoate + Pyruvate <=> Chorismate (R01302, EC 4.1.3.40). Catalysed by chorismate lyase: ubiC (OJ965_19580).
